Vitamin A metabolism in Escherichia coli DEC7E
Subsystem of AGORA2 Escherichia coli DEC7E, a genome-scale metabolic model of Escherichia coli DEC7E, version 2.01. It holds 6 reactions and 14 genes.

- Nicotinamide adenine dinucleotide + All-trans-Retinol ⇌ proton + Nicotinamide adenine dinucleotide - reduced + All-trans-Retinal in the cytosol. Retinol Dehydrogenase (All-Trans) (EC 1.1.1.1, 1.1.1.105), encoded by ECDEC7E_RS26710 or WP_000737352.1 or ECDEC7E_RS16720 or ECDEC7E_RS04955 or ECDEC7E_RS15585 or ECDEC7E_RS01275 or WP_000855625.1 or ECDEC7E_RS21105 or WP_001385012.1. Rhea 21287; KEGG R02124; MetaNetX MNXR103439.
- Water + Nicotinamide adenine dinucleotide + All-trans-Retinal → 2 proton + Nicotinamide adenine dinucleotide - reduced + all-trans-retinoate in the cytosol. Retinal Dehydrogenase (EC 1.2.1.36), encoded by ECDEC7E_RS16165. Rhea 42083; KEGG R02123; MetaNetX MNXR103412.
- All-trans-Retinol ⇌ 11-cis-retinol in the cytosol. Retinol Isomerase (11-Cis) (EC 5.2.1.7), encoded by WP_001216325.1. MetaNetX MNXR104002.
- Palmitoyl-CoA (n-C16:0CoA) + 11-cis-retinol ⇌ 11-Cis-Retinyl-Palmitate + Coenzyme A in the cytosol. Long-Chain-Alcohol O-Fatty-Acyltransferase (EC 2.3.1.75, 2.3.1.76, 2.3.1.135), encoded by WP_000582978.1 or WP_000086722.1 or ECDEC7E_RS11330. KEGG R08381.
- Acyl coenzyme A + All-trans-Retinol ⇌ Retinyl Ester + Coenzyme A + proton in the cytosol. Acyl-CoA:retinol O-acyltransferase, encoded by ECDEC7E_RS11330 or WP_000582978.1 or WP_000086722.1.
- 9-cis-Retinal + Water + Nicotinamide adenine dinucleotide ⇌ 9-cis-retinoate + 2 proton + Nicotinamide adenine dinucleotide - reduced in the cytosol. retinal:NAD+ oxidoreductase, encoded by ECDEC7E_RS16165.

Genes: WP_000582978.1, WP_000086722.1, ECDEC7E_RS11330, ECDEC7E_RS16165, ECDEC7E_RS26710, WP_000737352.1, ECDEC7E_RS16720, ECDEC7E_RS04955, ECDEC7E_RS15585, ECDEC7E_RS01275, WP_000855625.1, ECDEC7E_RS21105, WP_001385012.1, WP_001216325.1